One subsystem of Path2Models BMID000000141463, a genome-scale metabolic model of Streptococcus pyogenes serotype M18 (strain MGAS8232): 7 reactions and 6 genes.
The model assigns no subsystems; reactions are grouped by the KEGG pathway of their KEGG reaction, so a group may be only a fragment of its pathway. Arrows are two-way because the pipeline did not curate directions.

- Thiamin triphosphate + ADP ⇌ ATP + Thiamine diphosphate in the intracellular. ATP:thiamine-diphosphate phosphotransferase (EC 2.7.4.15, 2.7.6.2), encoded by spyM18_0249.
- H(+) + AMP + Thiamine diphosphate ⇌ ATP + Thiamine in the intracellular. ATP:thiamine diphosphotransferase (EC 2.7.6.2), encoded by spyM18_0249.
- Thiamin triphosphate + H2O ⇌ H(+) + Thiamine diphosphate + phosphate in the intracellular. Thiamin-triphosphate phosphohydrolase (EC 3.6.1.28), encoded by spyM18_0249.
- L-cysteine zwitterion + [Enzyme]-cysteine ⇌ L-alanine zwitterion + [Enzyme]-S-sulfanylcysteine in the intracellular. L-cysteine:[ThiI] sulfurtransferase (EC 2.8.1.7), encoded by spyM18_0276 or spyM18_0878 or spyM18_1083.
- [Enzyme]-S-sulfanylcysteine + C15813 ⇌ C15814 in the intracellular. R07461, encoded by spyM18_0879.
- 2-Methyl-4-amino-5-hydroxymethylpyrimidine diphosphate + ADP ⇌ ATP + 4-amino-2-methyl-5-phosphonatomethylpyrimidine(2-) in the intracellular. ATP:4-amino-2-methyl-5-phosphomethylpyrimidine phosphotransferase (EC 2.7.4.7), encoded by MetaCyc_GHJG_1688_MONOMER.
- H(+) + ADP + 4-amino-2-methyl-5-phosphonatomethylpyrimidine(2-) ⇌ ATP + 4-amino-5-hydroxymethyl-2-methylpyrimidine in the intracellular. ATP:4-amino-5-hydroxymethyl-2-methylpyrimidine 5-phosphotransferase (EC 2.7.1.49), encoded by MetaCyc_GHJG_1688_MONOMER.

Genes: spyM18_0249, spyM18_0879, spyM18_0276, spyM18_0878, spyM18_1083, MetaCyc_GHJG_1688_MONOMER

Subsystem: Thiamine metabolism